akk_GCF_018847015.1 (Zhangjyfree/fast-mic-manuscript): 2-oxoglutarate decarboxylation to succinyl-CoA
Organism: an organism or community that the file does not name
13 reactions and 5 genes.

reaction | equation | compartment | EC | gene rule | PMID
pyruvate:NAD+ 2-oxidoreductase (CoA-acetylating) | Pyruvate + NAD + CoA -> CO2 + NADH + Acetyl-CoA | cytosol | 1.8.1.4 | NZ_CP072018_1_894 | -
glycine synthase | NAD + Glycine + Tetrahydrofolate -> CO2 + NH3 + NADH + 5-10-Methylenetetrahydrofolate | cytosol | 1.4.4.2 | NZ_CP072018_1_1421 | -
Dihydrolipoamide:NAD+ oxidoreductase | NAD + Dihydrolipoamide <-> H+ + NADH + Lipoamide | cytosol | 1.8.1.4 | NZ_CP072018_1_46 | -
2-oxoglutarate:[dihydrolipoyllysine-residue succinyltransferase]-lipoyllysine 2-oxidoreductase (decarboxylating, acceptor-succinylating) | H+ + 2-Oxoglutarate + Lipoamide -> CO2 + S-Succinyldihydrolipoamide | cytosol | 1.2.4.2 | NZ_CP072018_1_2087 | -
succinyl-CoA:enzyme N6-(dihydrolipoyl)lysine S-succinyltransferase | Succinyl-CoA + Dihydrolipoamide <-> CoA + S-Succinyldihydrolipoamide | cytosol | 2.3.1.61 | NZ_CP072018_1_2086 | -
3-Carboxy-1-hydroxypropyl-ThPP:lipoamde | 3-Carboxy-1-hydroxypropyl-ThPP + Lipoamide <-> TPP + S-Succinyldihydrolipoamide | cytosol | 1.2.4.2 | NZ_CP072018_1_2087 | -
2-Oxoglutarate:Thiamin diphosphate 2-oxidoreductase(decarboxylating | H+ + TPP + 2-Oxoglutarate -> CO2 + 3-Carboxy-1-hydroxypropyl-ThPP | cytosol | 1.2.4.2 | NZ_CP072018_1_2087 | -
2-Oxoadipate:lipoamde 2-oxidoreductase(decarboxylating and | H+ + Lipoamide + 2-Oxoadipate -> CO2 + S-Glutaryldihydrolipoamide | cytosol | 1.2.4.2 | NZ_CP072018_1_2087 | -
Glutaryl-CoA:dihydrolipoamide S-succinyltransferase | Dihydrolipoamide + Glutaryl-CoA <-> H+ + CoA + S-Glutaryldihydrolipoamide | cytosol | 2.3.1.61 | NZ_CP072018_1_2086 | -
2-oxoadipate dehydrogenase complex | H+ + NAD + CoA + 2-Oxoadipate -> CO2 + NADH + Glutaryl-CoA | cytosol | 1.2.4.2 | NZ_CP072018_1_2086 or NZ_CP072018_1_2087 or NZ_CP072018_1_46 | -
dihydrolipoylprotein:NAD+ oxidoreductase | NAD + Dihydrolipolprotein <-> H+ + NADH + Lipoylprotein | cytosol | 1.8.1.4 | NZ_CP072018_1_46 | -
2-Oxoglutarate dehydrogenase complex | NAD + CoA + 2-Oxoglutarate -> CO2 + NADH + Succinyl-CoA | cytosol | 1.2.4.2 | NZ_CP072018_1_2086 or NZ_CP072018_1_2087 or NZ_CP072018_1_46 | -
enzyme N6-(dihydrolipoyl)lysine:NAD+ oxidoreductase | NAD + Dihydrolipoamide-E <-> H+ + NADH + Enzyme N6-(lipoyl)lysine | cytosol | 1.8.1.4 | NZ_CP072018_1_46 | -

Genes: NZ_CP072018_1_894, NZ_CP072018_1_2087, NZ_CP072018_1_1421, NZ_CP072018_1_46, NZ_CP072018_1_2086